Metabolic pathways - Nocardioides panacisoli (part 6 of 7)
KEGG pathway npc01100
Organism: Nocardioides panacisoli (Prokaryotes > Bacteria > Actinomycetota > Nocardioides)
The steps and any description are KEGG's general ones. This genome's genes are matched to them by orthology.

Further reactions
- dATP <=> dADP. dATP + Pyruvate <=> dADP + Phosphoenolpyruvate (R01138, EC 2.7.1.40). Catalysed by pyruvate kinase: pyk.
- dADP <=> dAMP. ATP + dAMP <=> ADP + dADP (R01547, EC 2.7.4.3). Catalysed by adenylate kinase: KUV85_17440.
- dAMP <=> Deoxyadenosine. dAMP + H2O <=> Deoxyadenosine + Orthophosphate (R02088, EC 3.1.3.5). Catalysed by 5'-nucleotidase / UDP-sugar diphosphatase: KUV85_12455.
- Deoxyadenosine <=> Deoxyinosine. Deoxyadenosine + H2O <=> Deoxyinosine + Ammonia (R02556, EC 3.5.4.4). Catalysed by adenosine deaminase: KUV85_01275, KUV85_16160.
- Deoxyadenosine <=> Adenine. Deoxyadenosine + Orthophosphate <=> Adenine + 2-Deoxy-D-ribose 1-phosphate (R02557, EC 2.4.2.1). Catalysed by purine-nucleoside phosphorylase: KUV85_01330.
- Methanesulfonic acid <=> Sulfite. Methanesulfonic acid + Reduced FMN + Oxygen <=> FMN + Sulfite + H2O + Formaldehyde (R10206, EC 1.14.14.34, 1.14.14.5). Catalysed by FMN reductase: KUV85_04840.
- Cob(I)yrinate a,c diamide <=> Adenosyl cobyrinate a,c diamide. Cob(I)yrinate a,c diamide + ATP <=> Adenosyl cobyrinate a,c diamide + Triphosphate (R05220, EC 2.5.1.17). Catalysed by cob(I)alamin adenosyltransferase: KUV85_07990; cob(I)alamin adenosyltransferase: cobO.
- 1-(5'-Phosphoribosyl)-5-amino-4-imidazolecarboxamide <=> 5-Amino-4-imidazolecarboxyamide. 1-(5'-Phosphoribosyl)-5-amino-4-imidazolecarboxamide + Diphosphate <=> 5-Amino-4-imidazolecarboxyamide + 5-Phospho-alpha-D-ribose 1-diphosphate (R04378, EC 2.4.2.7). Catalysed by adenine phosphoribosyltransferase: KUV85_05945.
- Hypoxanthine <=> Deoxyinosine. Deoxyinosine + Orthophosphate <=> Hypoxanthine + 2-Deoxy-D-ribose 1-phosphate (R02748, EC 2.4.2.1). Catalysed by purine-nucleoside phosphorylase: KUV85_01330.
- IMP <=> Hypoxanthine. IMP + Diphosphate <=> Hypoxanthine + 5-Phospho-alpha-D-ribose 1-diphosphate (R01132, EC 2.4.2.8). Catalysed by hypoxanthine phosphoribosyltransferase: hpt.
- IMP <=> GMP. IMP + Ammonia + NADP+ <=> GMP + NADPH + H+ (R01134, EC 1.7.1.7). Catalysed by GMP reductase: KUV85_04890.
- Dimethylallyl diphosphate <=> tRNA containing 6-isopentenyladenosine. Dimethylallyl diphosphate + tRNA adenine <=> Diphosphate + tRNA containing 6-isopentenyladenosine (R01122, EC 2.5.1.75). Catalysed by tRNA dimethylallyltransferase: miaA (KUV85_10380).
- 3-Methyl-2-oxobutanoic acid <=> L-Valine. L-Valine + Pyruvate <=> 3-Methyl-2-oxobutanoic acid + L-Alanine (R01215, EC 2.6.1.66). Catalysed by alanine-synthesizing transaminase: KUV85_13245.
- 3-Methyl-2-oxobutanoic acid <=> L-Valine. L-Valine + H2O + NAD+ <=> 3-Methyl-2-oxobutanoic acid + Ammonia + NADH + H+ (R01434, EC 1.4.1.23). Catalysed by valine dehydrogenase (NAD+): KUV85_10885.
- 3-Methyl-2-oxobutanoic acid <=> [Dihydrolipoyllysine-residue (2-methylpropanoyl)transferase] S-(2-methylpropanoyl)dihydrolipoyllysine. 3-Methyl-2-oxobutanoic acid + Enzyme N6-(lipoyl)lysine <=> [Dihydrolipoyllysine-residue (2-methylpropanoyl)transferase] S-(2-methylpropanoyl)dihydrolipoyllysine + CO2 (R01701, EC 1.2.4.4). Catalysed by 2-oxoisovalerate dehydrogenase E1 component subunit alpha: pdhA; 2-oxoisovalerate dehydrogenase E1 component subunit beta: KUV85_11545.
- 2-Oxobutanoate <=> 2-(alpha-Hydroxypropyl)thiamine diphosphate. 2-Oxobutanoate + Thiamin diphosphate <=> 2-(alpha-Hydroxypropyl)thiamine diphosphate + CO2 (R10996, EC 1.2.4.4). Catalysed by 2-oxoisovalerate dehydrogenase E1 component subunit alpha: pdhA; 2-oxoisovalerate dehydrogenase E1 component subunit beta: KUV85_11545.
- 2-(alpha-Hydroxypropyl)thiamine diphosphate <=> Enzyme N6-(S-propyldihydrolipoyl)lysine. 2-(alpha-Hydroxypropyl)thiamine diphosphate + Enzyme N6-(lipoyl)lysine <=> Enzyme N6-(S-propyldihydrolipoyl)lysine + Thiamin diphosphate (R10997, EC 1.2.4.4). Catalysed by 2-oxoisovalerate dehydrogenase E1 component subunit alpha: pdhA; 2-oxoisovalerate dehydrogenase E1 component subunit beta: KUV85_11545.
- (S)-3-Methyl-2-oxopentanoic acid <=> [Dihydrolipoyllysine-residue (2-methylpropanoyl)transferase] S-(2-methylbutanoyl)dihydrolipoyllysine. (S)-3-Methyl-2-oxopentanoic acid + Enzyme N6-(lipoyl)lysine <=> [Dihydrolipoyllysine-residue (2-methylpropanoyl)transferase] S-(2-methylbutanoyl)dihydrolipoyllysine + CO2 (R04225, EC 1.2.4.4). Catalysed by 2-oxoisovalerate dehydrogenase E1 component subunit alpha: pdhA; 2-oxoisovalerate dehydrogenase E1 component subunit beta: KUV85_11545.
- (S)-2-Methylbutanoyl-CoA <=> [Dihydrolipoyllysine-residue (2-methylpropanoyl)transferase] S-(2-methylbutanoyl)dihydrolipoyllysine. (S)-2-Methylbutanoyl-CoA + Enzyme N6-(dihydrolipoyl)lysine <=> CoA + [Dihydrolipoyllysine-residue (2-methylpropanoyl)transferase] S-(2-methylbutanoyl)dihydrolipoyllysine (R03174, EC 2.3.1.168). Catalysed by 2-oxoisovalerate dehydrogenase E2 component (dihydrolipoyl transacylase): KUV85_11540.
- D-Fructose 1-phosphate <=> Glycerone phosphate. D-Fructose 1-phosphate <=> Glycerone phosphate + D-Glyceraldehyde (R02568, EC 4.1.2.13). Catalysed by fructose-bisphosphate aldolase, class II: fbaA.
- D-Fructose 1-phosphate <=> D-Fructose 1,6-bisphosphate. ATP + D-Fructose 1-phosphate <=> ADP + D-Fructose 1,6-bisphosphate (R13203, EC 2.7.1.56). Catalysed by 1-phosphofructokinase: KUV85_08225.
- D-Fructose <=> D-Fructose 1-phosphate. Protein N(pi)-phospho-L-histidine + D-Fructose <=> Protein histidine + D-Fructose 1-phosphate (R03232, EC 2.7.1.202). Catalysed by fructose PTS system EIIBC or EIIC component: KUV85_08220.
- beta-D-Glucose <=> beta-D-Glucose 6-phosphate. ATP + beta-D-Glucose <=> ADP + beta-D-Glucose 6-phosphate (R01600, EC 2.7.1.2). Catalysed by glucokinase: KUV85_03010, KUV85_03015.
- CTP <=> CMP. CTP + H2O <=> CMP + Diphosphate (R00515, EC 3.6.1.-). Catalysed by nucleoside triphosphate pyrophosphatase: KUV85_01445.
- CMP <=> Cytidine. CMP + H2O <=> Cytidine + Orthophosphate (R00511, EC 3.1.3.5). Catalysed by 5'-nucleotidase / UDP-sugar diphosphatase: KUV85_12455.
- Cytidine <=> Uridine. Cytidine + H2O <=> Uridine + Ammonia (R01878, EC 3.5.4.5). Catalysed by cytidine deaminase: KUV85_09095.
- Uracil <=> Cytosine. Cytosine + H2O <=> Uracil + Ammonia (R00974, EC 3.5.4.1). Catalysed by cytosine/creatinine deaminase: KUV85_11165.
- Barbiturate <=> 3-Oxo-3-ureidopropanoate. Barbiturate + H2O <=> 3-Oxo-3-ureidopropanoate (R02139, EC 3.5.2.1). Catalysed by barbiturase: KUV85_11075.
- CDP <=> CMP. ATP + CMP <=> ADP + CDP (R00512, EC 2.7.4.25). Catalysed by CMP/dCMP kinase: cmk (KUV85_05455).
- dCTP <=> dUTP. dCTP + H2O <=> dUTP + Ammonia (R02325, EC 3.5.4.13). Catalysed by dCTP deaminase: dcd (KUV85_11510).
- dUDP <=> dUMP. ATP + dUMP <=> ADP + dUDP (R02098, EC 2.7.4.9). Catalysed by dTMP kinase: tmk.
- D-Proline <=> 1-Pyrroline-2-carboxylate. D-Proline + Oxygen <=> 1-Pyrroline-2-carboxylate + Hydrogen peroxide (R02894, EC 1.4.3.3). Catalysed by D-amino-acid oxidase: KUV85_07835.
- L-Serine <=> D-Serine (R00589, EC 5.1.1.10). Catalysed by amino-acid racemase: KUV85_10225.
- L-Serine <=> L-Cysteine. L-Serine + Hydrogen sulfide <=> L-Cysteine + H2O (R00891, EC 4.2.1.22). Catalysed by cystathionine beta-synthase: KUV85_08895.
- L-Serine <=> 5,10-Methylenetetrahydromethanopterin. L-Serine + 5,6,7,8-Tetrahydromethanopterin <=> 5,10-Methylenetetrahydromethanopterin + Glycine + H2O (R09099, EC 2.1.2.1). Catalysed by glycine hydroxymethyltransferase: KUV85_06235.
- Uroporphyrinogen I <=> Coproporphyrinogen I. Uroporphyrinogen I <=> Coproporphyrinogen I + 4 CO2 (R04972, EC 4.1.1.37). Catalysed by uroporphyrinogen decarboxylase: hemE.
- Protoporphyrin <=> Magnesium protoporphyrin. ATP + Protoporphyrin + Magnesium cation + H2O <=> ADP + Orthophosphate + Magnesium protoporphyrin + 2 H+ (R03877, EC 6.6.1.1). Catalysed by magnesium chelatase subunit D: KUV85_07240; magnesium chelatase subunit I: KUV85_00165.
- Heme <=> Heme O. Heme + H2O + trans,trans-Farnesyl diphosphate <=> Heme O + Diphosphate (R07411, EC 2.5.1.141). Catalysed by heme o synthase: KUV85_04620.
- Heme O <=> Heme A. Heme O + H2O + 2 Acceptor <=> Heme A + 2 Reduced acceptor (R07412, EC 1.17.99.9). Catalysed by heme a synthase: KUV85_04625.
- Hydroxyproline <=> L-1-Pyrroline-3-hydroxy-5-carboxylate. Hydroxyproline + NAD+ <=> L-1-Pyrroline-3-hydroxy-5-carboxylate + NADH + H+ (R03291, EC 1.5.1.2). Catalysed by pyrroline-5-carboxylate reductase: proC.
- Hydroxyproline <=> L-1-Pyrroline-3-hydroxy-5-carboxylate. Hydroxyproline + NADP+ <=> L-1-Pyrroline-3-hydroxy-5-carboxylate + NADPH + H+ (R03293, EC 1.5.1.2). Catalysed by pyrroline-5-carboxylate reductase: proC.
- UMP <=> UTP. UTP + H2O <=> UMP + Diphosphate (R00662, EC 3.6.1.-). Catalysed by nucleoside triphosphate pyrophosphatase: KUV85_01445.
- UMP <=> Uridine. UMP + H2O <=> Uridine + Orthophosphate (R00963, EC 3.1.3.5). Catalysed by 5'-nucleotidase / UDP-sugar diphosphatase: KUV85_12455.
- UMP <=> Uracil. UMP + Diphosphate <=> Uracil + 5-Phospho-alpha-D-ribose 1-diphosphate (R00966, EC 2.4.2.9). Catalysed by uracil phosphoribosyltransferase: upp (KUV85_11760); pyrimidine operon attenuation protein / uracil phosphoribosyltransferase: pyrR (KUV85_05810).
- Thiamin diphosphate <=> Thiamin monophosphate. Thiamin diphosphate + H2O <=> Thiamin monophosphate + Orthophosphate (R00615, EC 3.6.1.-). Catalysed by ribosome biogenesis GTPase / thiamine phosphate phosphatase: rsgA.
- Thiamin diphosphate <=> Thiamin triphosphate. Thiamin diphosphate + ADP <=> Thiamin triphosphate + AMP (R11319, EC 2.7.4.3). Catalysed by adenylate kinase: KUV85_17440.
- Inositol 1-phosphate <=> myo-Inositol. Inositol 1-phosphate + H2O <=> myo-Inositol + Orthophosphate (R01185, EC 3.1.3.25). Catalysed by myo-inositol-1(or 4)-monophosphatase: KUV85_03760.
- Triacylated phosphatidyl-myo-inositol dimannoside <=> Triacylated phosphatidyl-myo-inositol trimannoside. GDP-D-mannose + Triacylated phosphatidyl-myo-inositol dimannoside <=> GDP + Triacylated phosphatidyl-myo-inositol trimannoside (R11994, EC 2.4.1.-). Catalysed by alpha-1,6-mannosyltransferase: KUV85_16085.
- Menaquinone <=> Menaquinol. Menaquinone + H+ + NADH <=> Menaquinol + NAD+ (R02964, EC 1.6.5.2). Catalysed by NAD(P)H dehydrogenase (quinone): KUV85_14240; NAD(P)H dehydrogenase (quinone): KUV85_15915.
- 4-Hydroxybenzoate <=> 3,4-Dihydroxybenzoate. 4-Hydroxybenzoate + Oxygen + NADPH + H+ <=> 3,4-Dihydroxybenzoate + NADP+ + H2O (R01298, EC 1.14.13.2). Catalysed by p-hydroxybenzoate 3-monooxygenase: KUV85_12015.
- 2-Polyprenyl-6-methoxy-1,4-benzoquinone <=> 2-Polyprenyl-3-methyl-6-methoxy-1,4-benzoquinone. 2-Polyprenyl-6-methoxy-1,4-benzoquinone + S-Adenosyl-L-methionine <=> 2-Polyprenyl-3-methyl-6-methoxy-1,4-benzoquinone + S-Adenosyl-L-homocysteine (R08774). Catalysed by demethylmenaquinone methyltransferase / 2-methoxy-6-polyprenyl-1,4-benzoquinol methylase: KUV85_15945.
- Links Ubiquinol and Ubiquinone. 2 Ubiquinol + Oxygen + 4 H+ <=> 2 Ubiquinone + 2 H2O + 4 H+ (R11325, EC 7.1.1.7). Catalysed by cytochrome bd ubiquinol oxidase subunit I: KUV85_05300; cytochrome bd ubiquinol oxidase subunit II: KUV85_05295.
- meso-2,6-Diaminoheptanedioate <=> UDP-N-acetylmuramoyl-L-alanyl-gamma-D-glutamyl-meso-2,6-diaminopimelate. ATP + UDP-N-acetylmuramoyl-L-alanyl-D-glutamate + meso-2,6-Diaminoheptanedioate <=> ADP + Orthophosphate + UDP-N-acetylmuramoyl-L-alanyl-gamma-D-glutamyl-meso-2,6-diaminopimelate (R02788, EC 6.3.2.13). Catalysed by UDP-N-acetylmuramoyl-L-alanyl-D-glutamate--2,6-diaminopimelate ligase: KUV85_03380.
- UDP-N-acetylmuramoyl-L-alanyl-gamma-D-glutamyl-meso-2,6-diaminopimelate <=> UDP-N-acetylmuramoyl-L-alanyl-D-glutamyl-6-carboxy-L-lysyl-D-alanyl-D-alanine. ATP + UDP-N-acetylmuramoyl-L-alanyl-gamma-D-glutamyl-meso-2,6-diaminopimelate + D-Alanyl-D-alanine <=> ADP + Orthophosphate + UDP-N-acetylmuramoyl-L-alanyl-D-glutamyl-6-carboxy-L-lysyl-D-alanyl-D-alanine (R04617, EC 6.3.2.10). Catalysed by UDP-N-acetylmuramoyl-tripeptide--D-alanyl-D-alanine ligase: murF (KUV85_03385).
- UDP-N-acetylmuramoyl-L-alanyl-D-glutamyl-6-carboxy-L-lysyl-D-alanyl-D-alanine <=> Undecaprenyl-diphospho-N-acetylmuramoyl-L-alanyl-D-glutamyl-meso-2,6-diaminopimeloyl-D-alanyl-D-alanine. UDP-N-acetylmuramoyl-L-alanyl-D-glutamyl-6-carboxy-L-lysyl-D-alanyl-D-alanine + di-trans,poly-cis-Undecaprenyl phosphate <=> UMP + Undecaprenyl-diphospho-N-acetylmuramoyl-L-alanyl-D-glutamyl-meso-2,6-diaminopimeloyl-D-alanyl-D-alanine (R05630, EC 2.7.8.13). Catalysed by phospho-N-acetylmuramoyl-pentapeptide-transferase: mraY (KUV85_03390).
- Undecaprenyl-diphospho-N-acetylmuramoyl-L-alanyl-D-glutamyl-meso-2,6-diaminopimeloyl-D-alanyl-D-alanine <=> Undecaprenyl-diphospho-N-acetylmuramoyl-(N-acetylglucosamine)-L-alanyl-D-glutamyl-meso-2,6-diaminopimeloyl-D-alanyl-D-alanine. Undecaprenyl-diphospho-N-acetylmuramoyl-L-alanyl-D-glutamyl-meso-2,6-diaminopimeloyl-D-alanyl-D-alanine + UDP-N-acetyl-alpha-D-glucosamine <=> Undecaprenyl-diphospho-N-acetylmuramoyl-(N-acetylglucosamine)-L-alanyl-D-glutamyl-meso-2,6-diaminopimeloyl-D-alanyl-D-alanine + UDP (R05032, EC 2.4.1.227). Catalysed by UDP-N-acetylglucosamine--N-acetylmuramyl-(pentapeptide) pyrophosphoryl-undecaprenol N-acetylglucosamine transferase: murG (KUV85_03405).
- Sucrose <=> D-Glucose + D-Fructose. Sucrose + H2O <=> D-Fructose + D-Glucose (R00801, EC 3.2.1.20). Catalysed by alpha-glucosidase: KUV85_09715.
- alpha,alpha-Trehalose <=> D-Glucose. alpha,alpha-Trehalose + Orthophosphate <=> D-Glucose + beta-D-Glucose 1-phosphate (R02727, EC 2.4.1.64). Catalysed by alpha,alpha-trehalose phosphorylase: KUV85_13850.
- UDP-glucose <=> alpha,alpha'-Trehalose 6-phosphate. UDP-glucose + alpha-D-Glucose 6-phosphate <=> UDP + alpha,alpha'-Trehalose 6-phosphate (R02737, EC 2.4.1.15). Catalysed by trehalose 6-phosphate synthase: KUV85_17110.
- alpha,alpha'-Trehalose 6-phosphate <=> alpha,alpha-Trehalose. alpha,alpha'-Trehalose 6-phosphate + H2O <=> alpha,alpha-Trehalose + Orthophosphate (R02778, EC 3.1.3.12). Catalysed by trehalose 6-phosphate phosphatase: otsB (KUV85_17130).
- D-Glucuronolactone <=> D-Glucarate. D-Glucuronolactone + NAD+ + 2 H2O <=> D-Glucarate + NADH + H+ (R02957, EC 1.2.1.3). Catalysed by aldehyde dehydrogenase (NAD+): KUV85_01295, KUV85_09420, KUV85_16465.
- L-Xylulose <=> L-Xylulose 1-phosphate. ATP + L-Xylulose <=> ADP + L-Xylulose 1-phosphate (R01902, EC 2.7.1.5). Catalysed by rhamnulokinase: KUV85_11825.
- O-Succinyl-L-homoserine <=> 2-Oxobutanoate. O-Succinyl-L-homoserine + H2O <=> 2-Oxobutanoate + Succinate + Ammonia (R00999, EC 2.5.1.48). Catalysed by cystathionine gamma-synthase: KUV85_00255, KUV85_02400.
- O-Succinyl-L-homoserine <=> L-Homocysteine. O-Succinyl-L-homoserine + Hydrogen sulfide <=> L-Homocysteine + Succinate (R01288, EC 2.5.1.48). Catalysed by cystathionine gamma-synthase: KUV85_00255, KUV85_02400.
- Toluate <=> cis-1,2-Dihydroxy-4-methylcyclohexa-3,5-diene-1-carboxylate. Toluate + Oxygen + NADPH + H+ <=> cis-1,2-Dihydroxy-4-methylcyclohexa-3,5-diene-1-carboxylate + NADP+ (R05291, EC 1.14.12.-). Catalysed by benzoate/toluate 1,2-dioxygenase subunit alpha: benA; benzoate/toluate 1,2-dioxygenase subunit beta: benB.
- Indole-3-acetaldehyde <=> Indole-3-acetate. Indole-3-acetaldehyde + NAD+ + H2O <=> Indole-3-acetate + NADH + H+ (R02678, EC 1.2.1.3). Catalysed by aldehyde dehydrogenase (NAD+): KUV85_01295, KUV85_09420, KUV85_16465.
- (Indol-3-yl)acetamide <=> Indole-3-acetate. (Indol-3-yl)acetamide + H2O <=> Indole-3-acetate + Ammonia (R03096, EC 3.5.1.4). Catalysed by amidase: KUV85_02105, KUV85_11070, KUV85_12155, KUV85_16115.
- Phenylacetyl-CoA <=> Phenylacetic acid. Phenylacetyl-CoA + H2O <=> Phenylacetic acid + CoA (R09840, EC 3.1.2.-). Catalysed by acyl-CoA thioesterase: paaI (KUV85_15175).
- 3-Hydroxyanthranilate <=> Cinnavalininate. 2 3-Hydroxyanthranilate + 4 Oxygen <=> Cinnavalininate + 2 Superoxide + 2 Hydrogen peroxide + 2 H+ (R02670, EC 1.11.1.21, 1.11.1.6). Catalysed by catalase: KUV85_13550; catalase-peroxidase: katG.
- Nicotinate D-ribonucleotide <=> Nicotinate. Nicotinate D-ribonucleotide + Diphosphate + ADP + Orthophosphate <=> Nicotinate + 5-Phospho-alpha-D-ribose 1-diphosphate + ATP + H2O + H+ (R01724, EC 6.3.4.21). Catalysed by nicotinate phosphoribosyltransferase: KUV85_06385.
- Nicotinate <=> Nicotinamide. Nicotinamide + H2O <=> Nicotinate + Ammonia (R01268, EC 3.5.1.19). Catalysed by nicotinamidase/pyrazinamidase: KUV85_06390.
- Nicotinate D-ribonucleotide <=> Deamino-NAD+. Deamino-NAD+ + H2O <=> AMP + Nicotinate D-ribonucleotide (R03004, EC 3.6.1.22). Catalysed by NAD+ diphosphatase: nudC (KUV85_08660).
- Nicotinate D-ribonucleotide <=> Nicotinate D-ribonucleoside. Nicotinate D-ribonucleotide + H2O <=> Nicotinate D-ribonucleoside + Orthophosphate (R03346, EC 3.1.3.5). Catalysed by 5'-nucleotidase / UDP-sugar diphosphatase: KUV85_12455.
- Nicotinate D-ribonucleoside <=> Nicotinate. Nicotinate D-ribonucleoside + Orthophosphate <=> Nicotinate + alpha-D-Ribose 1-phosphate + H+ (R02295, EC 2.4.2.1). Catalysed by purine-nucleoside phosphorylase: KUV85_01330.
- NAD+ <=> NADP+. ATP + NAD+ <=> ADP + NADP+ (R00104, EC 2.7.1.23). Catalysed by NAD+ kinase: KUV85_05520.
- NAD+ <=> Nicotinamide. NAD+ + Histone N6-acetyl-L-lysine + H2O <=> Nicotinamide + Histone-L-lysine + O-Acetyl-ADP-ribose + H+ (R10633, EC 2.3.1.286). Catalysed by NAD-dependent protein deacetylase/lipoamidase: KUV85_11915.
- NAD+ <=> Nicotinamide. NAD+ + Protein N6-acetyl-L-lysine + H2O <=> Nicotinamide + Protein lysine + O-Acetyl-ADP-ribose + H+ (R10634, EC 2.3.1.286). Catalysed by NAD-dependent protein deacetylase/lipoamidase: KUV85_11915.
- NAD+ <=> NADP+. NADPH + NAD+ + H+ <=> NADP+ + NADH + H+ (R13176, EC 7.1.1.1). Catalysed by proton-translocating NAD(P)+ transhydrogenase subunit alpha: KUV85_11765; proton-translocating NAD(P)+ transhydrogenase subunit beta: pntB (KUV85_11770).
- dGDP <=> dGTP. dGTP + Pyruvate <=> dGDP + Phosphoenolpyruvate (R01858, EC 2.7.1.40). Catalysed by pyruvate kinase: pyk.
- dGDP <=> dGMP. ATP + dGMP <=> ADP + dGDP (R02090, EC 2.7.4.8). Catalysed by guanylate kinase: gmk.
- dCDP <=> dCMP. ATP + dCMP <=> ADP + dCDP (R01665, EC 2.7.4.25). Catalysed by CMP/dCMP kinase: cmk.
- Links Enzyme N6-(lipoyl)lysine + 4-Methyl-2-oxopentanoate and [Dihydrolipoyllysine-residue (2-methylpropanoyl)transferase] S-(3-methylbutanoyl)dihydrolipoyllysine. 4-Methyl-2-oxopentanoate + Enzyme N6-(lipoyl)lysine <=> [Dihydrolipoyllysine-residue (2-methylpropanoyl)transferase] S-(3-methylbutanoyl)dihydrolipoyllysine + CO2 (R01702, EC 1.2.4.4). Catalysed by 2-oxoisovalerate dehydrogenase E1 component subunit alpha: pdhA; 2-oxoisovalerate dehydrogenase E1 component subunit beta: KUV85_11545.
- GDP-mannose <=> GDP-L-gulose (R07672, EC 5.1.3.18). Catalysed by GDP-D-mannose 3', 5'-epimerase: KUV85_16615.
- GDP-L-gulose <=> GDP-L-galactose (R07673, EC 5.1.3.-). Catalysed by GDP-D-mannose 3', 5'-epimerase: KUV85_16615.
- L-Alanine <=> Pyruvate. L-Alanine + NAD+ + H2O <=> Pyruvate + Ammonia + NADH + H+ (R00396, EC 1.4.1.1). Catalysed by alanine dehydrogenase: ald (KUV85_05500).
- L-Alanine <=> D-Alanine (R00401, EC 5.1.1.1). Catalysed by alanine racemase: alr (KUV85_09560).
- (1R,6S)-1,6-Dihydroxycyclohexa-2,4-diene-1-carboxylate <=> Benzoate. Benzoate + NADPH + H+ + Oxygen <=> (1R,6S)-1,6-Dihydroxycyclohexa-2,4-diene-1-carboxylate + NADP+ (R05622, EC 1.14.12.10). Catalysed by benzoate/toluate 1,2-dioxygenase subunit alpha: benA; benzoate/toluate 1,2-dioxygenase subunit beta: benB.
- L-Citrulline <=> L-Arginine. L-Arginine + H2O <=> L-Citrulline + Ammonia (R00552, EC 3.5.3.6). Catalysed by arginine deiminase: KUV85_14275.
- 4-Guanidinobutanamide <=> 4-Guanidinobutanoate. 4-Guanidinobutanamide + H2O <=> 4-Guanidinobutanoate + Ammonia (R03180, EC 3.5.1.4). Catalysed by amidase: KUV85_02105, KUV85_11070, KUV85_12155, KUV85_16115.
- L-Arginine <=> D-Arginine (R00567, EC 5.1.1.10). Catalysed by amino-acid racemase: KUV85_10225.
- D-Arginine <=> 5-Guanidino-2-oxopentanoate. D-Arginine + H2O + Oxygen <=> 5-Guanidino-2-oxopentanoate + Ammonia + Hydrogen peroxide (R02923, EC 1.4.3.3). Catalysed by D-amino-acid oxidase: KUV85_07835.
- Indole <=> L-Tryptophan. L-Serine + Indole <=> L-Tryptophan + H2O (R00674, EC 4.2.1.20). Catalysed by tryptophan synthase alpha chain: trpA; tryptophan synthase beta chain: trpB.
- Pyridoxal phosphate <=> Pyridoxamine phosphate. Pyridoxamine phosphate + H2O + Oxygen <=> Pyridoxal phosphate + Ammonia + Hydrogen peroxide (R00277, EC 1.4.3.5). Catalysed by pyridoxamine 5'-phosphate oxidase: pdxH.
- Pyridoxamine phosphate <=> Pyridoxamine. ATP + Pyridoxamine <=> ADP + Pyridoxamine phosphate (R02493, EC 2.7.1.35). Catalysed by pyridoxine kinase: pdxY.
- D-Gluconic acid <=> D-Glucono-1,5-lactone. D-Glucono-1,5-lactone + H2O <=> D-Gluconic acid (R01519, EC 3.1.1.17). Catalysed by gluconolactonase: KUV85_14620.
- D-Gluconic acid <=> 6-Phospho-D-gluconate. ATP + D-Gluconic acid <=> ADP + 6-Phospho-D-gluconate (R01737, EC 2.7.1.12). Catalysed by gluconokinase: KUV85_07555.
- Tryptamine <=> Indole-3-acetaldehyde. Tryptamine + H2O + Oxygen <=> Indole-3-acetaldehyde + Ammonia + Hydrogen peroxide (R02173, EC 1.4.3.4). Catalysed by monoamine oxidase: KUV85_13040, KUV85_14425, KUV85_14480, KUV85_14485.
- Androstenedione <=> Androsta-1,4-diene-3,17-dione. Androstenedione + Acceptor <=> Androsta-1,4-diene-3,17-dione + Reduced acceptor (R09884, EC 1.3.99.4). Catalysed by 3-oxosteroid 1-dehydrogenase: KUV85_04260.
- Androsta-1,4-diene-3,17-dione <=> 9alpha-Hydroxyandrosta-1,4-diene-3,17-dione. Androsta-1,4-diene-3,17-dione + 2 Reduced ferredoxin + 2 H+ + Oxygen <=> 9alpha-Hydroxyandrosta-1,4-diene-3,17-dione + 2 Oxidized ferredoxin + H2O (R09860, EC 1.14.15.30). Catalysed by 3-ketosteroid 9alpha-monooxygenase subunit A: KUV85_04490, KUV85_12205; 3-ketosteroid 9alpha-monooxygenase subunit B: KUV85_04500.
- 3-Hydroxy-9,10-secoandrosta-1,3,5(10)-triene-9,17-dione <=> 3,4-Dihydroxy-9,10-secoandrosta-1,3,5(10)-triene-9,17-dione. 3-Hydroxy-9,10-secoandrosta-1,3,5(10)-triene-9,17-dione + Reduced FMN + Oxygen <=> 3,4-Dihydroxy-9,10-secoandrosta-1,3,5(10)-triene-9,17-dione + FMN + H2O (R09819, EC 1.14.14.12). Catalysed by 3-hydroxy-9,10-secoandrosta-1,3,5(10)-triene-9,17-dione monooxygenase: KUV85_04280; 3-hydroxy-9,10-secoandrosta-1,3,5(10)-triene-9,17-dione monooxygenase reductase component: KUV85_04295.
- 3,4-Dihydroxy-9,10-secoandrosta-1,3,5(10)-triene-9,17-dione <=> 3-Hydroxy-5,9,17-trioxo-4,5:9,10-disecoandrosta-1(10),2-dien-4-oate. 3,4-Dihydroxy-9,10-secoandrosta-1,3,5(10)-triene-9,17-dione + Oxygen <=> 3-Hydroxy-5,9,17-trioxo-4,5:9,10-disecoandrosta-1(10),2-dien-4-oate (R04597, EC 1.13.11.25). Catalysed by 3,4-dihydroxy-9,10-secoandrosta-1,3,5(10)-triene-9,17-dione 4,5-dioxygenase: KUV85_04290.
- 3-Hydroxy-5,9,17-trioxo-4,5:9,10-disecoandrosta-1(10),2-dien-4-oate <=> 3-[(3aS,4S,7aS)-7a-Methyl-1,5-dioxo-octahydro-1H-inden-4-yl]propanoate. 3-Hydroxy-5,9,17-trioxo-4,5:9,10-disecoandrosta-1(10),2-dien-4-oate + H2O <=> 3-[(3aS,4S,7aS)-7a-Methyl-1,5-dioxo-octahydro-1H-inden-4-yl]propanoate + (2Z,4Z)-2-Hydroxyhexa-2,4-dienoate (R09883, EC 3.7.1.17). Catalysed by 4,5:9,10-diseco-3-hydroxy-5,9,17-trioxoandrosta-1(10),2-diene-4-oate hydrolase: KUV85_04285.
- 3-[(3aS,4S,7aS)-7a-Methyl-1,5-dioxo-octahydro-1H-inden-4-yl]propanoate <=> 3-[(3aS,4S,7aS)-7a-Methyl-1,5-dioxo-octahydro-1H-inden-4-yl]propanoyl-CoA. ATP + 3-[(3aS,4S,7aS)-7a-Methyl-1,5-dioxo-octahydro-1H-inden-4-yl]propanoate + CoA <=> AMP + Diphosphate + 3-[(3aS,4S,7aS)-7a-Methyl-1,5-dioxo-octahydro-1H-inden-4-yl]propanoyl-CoA (R10769, EC 6.2.1.41). Catalysed by HIP---CoA ligase: KUV85_04315.
- 5-Methylbarbiturate <=> 3-Oxo-3-ureidoisobutyrate. 5-Methylbarbiturate + H2O <=> 3-Oxo-3-ureidoisobutyrate (R10777, EC 3.5.2.1). Catalysed by barbiturase: KUV85_11075.
- Thymine <=> Thymidine. Thymidine + Orthophosphate <=> Thymine + 2-Deoxy-D-ribose 1-phosphate (R01570, EC 2.4.2.4). Catalysed by thymidine phosphorylase: KUV85_09090.
- Thymidine <=> dTMP. ATP + Thymidine <=> ADP + dTMP (R01567, EC 2.7.1.21). Catalysed by thymidine kinase: KUV85_06695.
- dTTP <=> dTMP. dTTP + H2O <=> dTMP + Diphosphate (R11323, EC 3.6.1.-). Catalysed by nucleoside triphosphate pyrophosphatase: KUV85_01445.
- Thymidine <=> dTMP. dTMP + H2O <=> Thymidine + Orthophosphate (R01569, EC 3.1.3.5). Catalysed by 5'-nucleotidase / UDP-sugar diphosphatase: KUV85_12455.
- 7,8-Diaminononanoate <=> 8-Amino-7-(carboxyamino)nonanoate. 7,8-Diaminononanoate + CO2 <=> 8-Amino-7-(carboxyamino)nonanoate (R12933, EC 6.3.3.3). Catalysed by dethiobiotin synthetase: bioD.
- 3-Hydroxypimeloyl-CoA <=> 3-Oxopimeloyl-CoA. 3-Hydroxypimeloyl-CoA + NAD+ <=> 3-Oxopimeloyl-CoA + NADH + H+ (R05305, EC 1.1.1.35). Catalysed by 3-hydroxyacyl-CoA dehydrogenase / enoyl-CoA hydratase / 3-hydroxybutyryl-CoA epimerase: KUV85_12725.
- 3-Oxopimeloyl-CoA <=> Glutaryl-CoA. 3-Oxopimeloyl-CoA + CoA <=> Glutaryl-CoA + Acetyl-CoA (R05586, EC 2.3.1.16). Catalysed by acetyl-CoA acyltransferase: KUV85_04335, KUV85_04390.
- Biotin <=> Biotinyl-5'-AMP. ATP + Biotin <=> Diphosphate + Biotinyl-5'-AMP (R01074, EC 6.3.4.15). Catalysed by BirA family transcriptional regulator, biotin operon repressor / biotin---[acetyl-CoA-carboxylase] ligase: KUV85_01480.
- Biotinyl-5'-AMP <=> Holo-[carboxylase]. Biotinyl-5'-AMP + Apo-[carboxylase] <=> AMP + Holo-[carboxylase] (R05145, EC 6.3.4.15). Catalysed by BirA family transcriptional regulator, biotin operon repressor / biotin---[acetyl-CoA-carboxylase] ligase: KUV85_01480.
- HCO3- <=> CO2. HCO3- + H+ <=> CO2 + H2O (R10092, EC 4.2.1.1). Catalysed by carbonic anhydrase: KUV85_06730.
- Maltose <=> D-Glucose. Maltose + H2O <=> 2 D-Glucose (R00028, EC 3.2.1.20). Catalysed by alpha-glucosidase: KUV85_09715.
- 4a-Hydroxytetrahydrobiopterin <=> Dihydrobiopterin. 4a-Hydroxytetrahydrobiopterin <=> Dihydrobiopterin + H2O (R04734, EC 4.2.1.96). Catalysed by 4a-hydroxytetrahydrobiopterin dehydratase: KUV85_01965.
- Tetrahydrobiopterin <=> 7,8-Dihydrobiopterin. Tetrahydrobiopterin + NADP+ <=> 7,8-Dihydrobiopterin + NADPH + H+ (R11765, EC 1.5.1.3). Catalysed by dihydrofolate reductase: KUV85_06490.
- Naringenin 7-O-beta-D-glucoside <=> Naringin. Naringin + H2O <=> Naringenin 7-O-beta-D-glucoside + beta-L-Rhamnose (R13064, EC 3.2.1.40). Catalysed by alpha-L-rhamnosidase: KUV85_11795, KUV85_11800.
- Tyramine <=> 4-Hydroxyphenylacetaldehyde. Tyramine + H2O + Oxygen <=> 4-Hydroxyphenylacetaldehyde + Ammonia + Hydrogen peroxide (R02382, EC 1.4.3.4). Catalysed by monoamine oxidase: KUV85_13040, KUV85_14425, KUV85_14480, KUV85_14485.
- L-2,4-Diaminobutanoate <=> 1,3-Diaminopropane. L-2,4-Diaminobutanoate <=> 1,3-Diaminopropane + CO2 (R07650, EC 4.1.1.86). Catalysed by L-2,4-diaminobutyrate decarboxylase: KUV85_05330.
- Ectoine <=> 5-Hydroxyectoine. Ectoine + 2-Oxoglutarate + Oxygen <=> 5-Hydroxyectoine + Succinate + CO2 (R08050, EC 1.14.11.55). Catalysed by ectoine hydroxylase: thpD (KUV85_10685).
- Sphinganine 1-phosphate <=> Ethanolamine phosphate. Sphinganine 1-phosphate <=> Ethanolamine phosphate + Hexadecanal (R02464, EC 4.1.2.27). Catalysed by sphinganine-1-phosphate aldolase: KUV85_17095.
- Reduced FMN <=> FMN. Reduced FMN + NADP+ <=> FMN + NADPH + H+ (R05706, EC 1.5.1.38). Catalysed by FMN reductase: KUV85_04840.
- Reduced FMN <=> Dimethylbenzimidazole. Reduced FMN + Oxygen <=> Dimethylbenzimidazole + D-Erythrose 4-phosphate + H2O (R09083, EC 1.13.11.79). Catalysed by 5,6-dimethylbenzimidazole synthase: bluB (KUV85_07245).
- Formaldehyde <=> Formate. 2 Formaldehyde + H2O <=> Formate + Methanol (R00614, EC 1.2.98.1). Catalysed by formaldehyde dismutase / methanol dehydrogenase: mdo (KUV85_09765).
- Sarcosine <=> Betaine. 2 S-Adenosyl-L-methionine + Sarcosine <=> 2 S-Adenosyl-L-homocysteine + Betaine (R10061, EC 2.1.1.157). Catalysed by glycine/sarcosine/dimethylglycine N-methyltransferase: KUV85_07820.
- Dopamine <=> 3,4-Dihydroxyphenylacetaldehyde. Dopamine + H2O + Oxygen <=> 3,4-Dihydroxyphenylacetaldehyde + Ammonia + Hydrogen peroxide (R04300, EC 1.4.3.4). Catalysed by monoamine oxidase: KUV85_13040, KUV85_14425, KUV85_14480, KUV85_14485.
- 3-Methoxytyramine <=> 3-Methoxy-4-hydroxyphenylacetaldehyde. 3-Methoxytyramine + H2O + Oxygen <=> 3-Methoxy-4-hydroxyphenylacetaldehyde + Hydrogen peroxide + Ammonia (R04890, EC 1.4.3.4). Catalysed by monoamine oxidase: KUV85_13040, KUV85_14425, KUV85_14480, KUV85_14485.
- 5-Oxoproline <=> L-Glutamate. ATP + 5-Oxoproline + 2 H2O <=> ADP + Orthophosphate + L-Glutamate (R00251, EC 3.5.2.9). Catalysed by 5-oxoprolinase (ATP-hydrolysing) subunit A: KUV85_05260.
- Propanoate <=> Propanoyl-CoA. ATP + Propanoate + CoA <=> AMP + Diphosphate + Propanoyl-CoA (R00925, EC 6.2.1.1). Catalysed by acetyl-CoA synthetase: acs.
- D-Tagatose 6-phosphate <=> D-Tagatose 1,6-bisphosphate. D-Tagatose 6-phosphate + ATP <=> D-Tagatose 1,6-bisphosphate + ADP (R03236, EC 2.7.1.11). Catalysed by ATP-dependent phosphofructokinase / diphosphate-dependent phosphofructokinase: KUV85_03060.
- myo-Inositol 4-phosphate <=> myo-Inositol. myo-Inositol 4-phosphate + H2O <=> myo-Inositol + Orthophosphate (R01186, EC 3.1.3.25). Catalysed by myo-inositol-1(or 4)-monophosphatase: KUV85_03760.
- 4-Aminobutyraldehyde <=> 4-Aminobutanoate. 4-Aminobutyraldehyde + NADP+ + H2O <=> 4-Aminobutanoate + NADPH + H+ (R01986, EC 1.2.1.3). Catalysed by aldehyde dehydrogenase (NAD+): KUV85_01295, KUV85_09420, KUV85_16465.
- 4-Aminobutyraldehyde <=> 4-Aminobutanoate. 4-Aminobutyraldehyde + NAD+ + H2O <=> 4-Aminobutanoate + NADH + H+ (R02549, EC 1.2.1.3). Catalysed by aldehyde dehydrogenase (NAD+): KUV85_01295, KUV85_09420, KUV85_16465.
- L-Noradrenaline <=> 3,4-Dihydroxymandelaldehyde. L-Noradrenaline + H2O + Oxygen <=> 3,4-Dihydroxymandelaldehyde + Ammonia + Hydrogen peroxide (R02532, EC 1.4.3.4). Catalysed by monoamine oxidase: KUV85_13040, KUV85_14425, KUV85_14480, KUV85_14485.
- 3,4-Dihydroxymandelaldehyde <=> L-Adrenaline. L-Adrenaline + H2O + Oxygen <=> 3,4-Dihydroxymandelaldehyde + Methylamine + Hydrogen peroxide (R02919, EC 1.4.3.4). Catalysed by monoamine oxidase: KUV85_13040, KUV85_14425, KUV85_14480, KUV85_14485.
